One subsystem of E. coli iJR904 (bioasp/meneco-pp), a genome-scale metabolic model of an organism or community that the file does not name: 84 reactions.
The model file names no subsystems; reactions are grouped by the subsystem or pathway that their identifiers have in BiGG, VMH, KEGG or MetaCyc, so a group may be only a fragment of its pathway.

reaction | equation | compartment | EC | gene rule | PMID
Acyl-carrier protein synthase | Apoprotein + CoA → H+ + ACP + Adenosine 3',5'-bisphosphate | cytosol | 2.7.8.7 | - | -
4-amino-4-deoxychorismate synthase | Chorismate + gln-L → glu-L + 4-amino-4-deoxychorismate | cytosol | 2.6.1.85 | - | -
4-aminobenzoate synthase | 4-amino-4-deoxychorismate → Pyruvate + H+ + 4-Aminobenzoate | cytosol | 4.1.3.38 | - | -
Dihydropteroate synthase | 4-Aminobenzoate + 6-hydroxymethyl-dihydropterin pyrophosphate → H+ + Diphosphate + Dihydropteroate | cytosol | 2.5.1.15 | - | -
1-deoxy-D-xylulose 5-phosphate synthase | Glyceraldehyde 3-phosphate + H+ + Pyruvate → CO2 + 1-deoxy-D-xylulose 5-phosphate | cytosol | 2.2.1.7 | - | -
1-deoxy-D-xylulose reductoisomerase | 1-deoxy-D-xylulose 5-phosphate + H+ + NADPH → NADP+ + 2-C-methyl-D-erythritol 4-phosphate | cytosol | 1.1.1.267 | - | -
2-C-methyl-D-erythritol 4-phosphate cytidylyltransferase | 2-C-methyl-D-erythritol 4-phosphate + CTP C9H12N3O14P3 + H+ → 4-(cytidine 5'-diphospho)-2-C-methyl-D-erythritol + Diphosphate | cytosol | 2.7.7.60 | - | -
4-(cytidine 5'-diphospho)-2-C-methyl-D-erythritol kinase | 4-(cytidine 5'-diphospho)-2-C-methyl-D-erythritol + ATP C10H12N5O13P3 → ADP C10H12N5O10P2 + H+ + 2-phospho-4-(cytidine 5'-diphospho)-2-C-methyl-D-erythritol | cytosol | 2.7.1.148 | - | -
Thiazole phosphate synthesis | ATP C10H12N5O13P3 + cys-L + 1-deoxy-D-xylulose 5-phosphate + tyr-L → H+ + 4-Hydroxy-benzyl alcohol + AMP C10H12N5O7P + 4-Methyl-5-(2-phosphoethyl)-thiazole + CO2 + ala-L + H2O + Diphosphate | cytosol | - | - | -
Thiamine-phosphate diphosphorylase | 2-Methyl-4-amino-5-hydroxymethylpyrimidine diphosphate + 4-Methyl-5-(2-phosphoethyl)-thiazole + H+ → Thiamin monophosphate + Diphosphate | cytosol | 2.5.1.3 | - | -
8-amino-7-oxononanoate synthase | ala-L + H+ + Pimeloyl-CoA ⇌ CO2 + CoA + 8-Amino-7-oxononanoate | cytosol | 2.3.1.47 | - | -
Adenosylmethionine-8-amino-7-oxononanoate transaminase | 8-Amino-7-oxononanoate + S-Adenosyl-L-methionine ⇌ 7,8-Diaminononanoate + S-Adenosyl-4-methylthio-2-oxobutanoate | cytosol | 2.6.1.62 | - | -
Gamma-glutamylcysteine synthetase | ATP C10H12N5O13P3 + cys-L + glu-L → ADP C10H12N5O10P2 + H+ + Gamma-L-Glutamyl-L-cysteine + Phosphate | cytosol | 6.3.2.2 | - | -
Glutathione synthetase | ATP C10H12N5O13P3 + Gamma-L-Glutamyl-L-cysteine + Glycine → Reduced glutathione + ADP C10H12N5O10P2 + H+ + Phosphate | cytosol | 6.3.2.3 | - | -
O-Phospho-4-hydroxy-L-threonine:2-oxoglutarate aminotransferase | glu-L + 2-Oxo-3-hydroxy-4-phosphobutanoate ⇌ 2-Oxoglutarate + O-Phospho-4-hydroxy-L-threonine | cytosol | 2.6.1.52 | - | -
4-amino-2-methyl-5-phosphomethylpyrimidine synthetase | 5-amino-1-(5-phospho-D-ribosyl)imidazole + H2O → 4 H+ + 4-Amino-2-methyl-5-phosphomethylpyrimidine + 2 Formate | cytosol | - | - | -
Phosphomethylpyrimidine kinase | 4-Amino-2-methyl-5-phosphomethylpyrimidine + ATP C10H12N5O13P3 → ADP C10H12N5O10P2 + 2-Methyl-4-amino-5-hydroxymethylpyrimidine diphosphate | cytosol | 2.7.4.7 | - | -
Aspartate 1-decarboxylase | asp-L + H+ → CO2 + ala-B | cytosol | 4.1.1.11, 4.1.1.15 | - | -
L-aspartate oxidase | asp-L + Ubiquinone-8 → Iminoaspartate + Ubiquinol-8 | cytosol | - | - | -
L-aspartate oxidase | asp-L + Fumarate → Succinate + Iminoaspartate | cytosol | 1.5.99 | - | -
L-aspartate oxidase | asp-L + O2 → Hydrogen peroxide + Iminoaspartate | cytosol | 1.4.3.16 | - | -
Biotin sulfoxide reductase | D-biotin d-sulfoxide + H+ + NADH → H2O + Biotin + NAD+ | cytosol | - | - | -
Cobinamide adenyltransferase | ATP C10H12N5O13P3 + Cobinamide + H2O ⇌ Adenosyl cobinamide + Diphosphate + Phosphate | cytosol | - | - | -
Adenosyl cobinamide kinase | Adenosyl cobinamide + ATP C10H12N5O13P3 → ADP C10H12N5O10P2 + H+ + Adenosyl cobinamide phosphate | cytosol | 2.7.1.156 | - | -
Adenosyl cobinamide phosphate guanyltransferase | Adenosyl cobinamide phosphate + GTP C10H12N5O14P3 + H+ → Adenosine-GDP-cobinamide + Diphosphate | cytosol | 2.7.7.62 | - | -
Adenosylcobalamin 5'-phosphate synthase | Adenosine-GDP-cobinamide + N1-(alpha-D-ribosyl)-5,6-dimethylbenzimidazole → H+ + GMP C10H12N5O8P + Adenosylcobalamin | cytosol | 2.7.8.26 | - | -
Cob(I)alamin adenosyltransferase | ATP C10H12N5O13P3 + Cob(I)alamin + H2O ⇌ Adenosylcobalamin + Diphosphate + Phosphate | cytosol | 2.5.1.17 | - | -
Dihydrofolate reductase | 7,8-Dihydrofolate + H+ + NADPH ⇌ NADP+ + 5,6,7,8-Tetrahydrofolate | cytosol | 1.5.1.3 | - | -
Diaminohydroxyphosphoribosylaminopryrimidine deaminase (25drapp) | 2,5-Diamino-6-(ribosylamino)-4-(3H)-pyrimidinone 5'-phosphate + H2O + H+ → 5-Amino-6-(5'-phosphoribosylamino)uracil + Ammonium | cytosol | 3.5.4.26 | - | -
5-amino-6-(5-phosphoribosylamino)uracil reductase | 5-Amino-6-(5'-phosphoribosylamino)uracil + H+ + NADPH → NADP+ + 5-Amino-6-(5'-phosphoribitylamino)uracil | cytosol | 1.1.1.193 | - | -
Pyrimidine phosphatase | 5-Amino-6-(5'-phosphoribitylamino)uracil + H2O → 4-(1-D-Ribitylamino)-5-aminouracil + Phosphate | cytosol | 3.1.3.-, 3.1.3.104 | - | -
1-hydroxy-2-methyl-2-(E)-butenyl 4-diphosphate reductase (dmpp) | 1-hydroxy-2-methyl-2-(E)-butenyl 4-diphosphate + H+ + NADH → Dimethylallyl diphosphate + H2O + NAD+ | cytosol | 1.17.1.2 | - | -
Dimethylallyltranstransferase | Dimethylallyl diphosphate + Isopentenyl diphosphate → Diphosphate + Geranyl diphosphate | cytosol | 2.5.1.1 | - | -
Geranyltranstransferase | Geranyl diphosphate + Isopentenyl diphosphate → Farnesyl diphosphate + Diphosphate | cytosol | 2.5.1.10 | - | -
Octaprenyl pyrophosphate synthase | Farnesyl diphosphate + 5 Isopentenyl diphosphate → All-trans-Octaprenyl diphosphate + 5 Diphosphate | cytosol | 2.5.1.90 | - | -
1,4-dihydroxy-2-naphthoate octaprenyltransferase | 1,4-Dihydroxy-2-naphthoate + All-trans-Octaprenyl diphosphate → CO2 + H+ + Diphosphate + 2-Demethylmenaquinone 8 | cytosol | - | - | -
S-adenosylmethione:2-demethylmenaquinone methyltransferase | 2-Demethylmenaquinone 8 + S-Adenosyl-L-methionine → H+ + Menaquinone 8 + S-Adenosyl-L-homocysteine | cytosol | - | - | -
L-aspartate oxidase | asp-L + Menaquinone 8 → Menaquinol 8 + Iminoaspartate | cytosol | - | - | -
Dihydroneopterin monophosphate dephosphorylase | Dihydroneopterin monophosphate + H2O → Phosphate + Dihydroneopterin | cytosol | 3.6.1, 3.6.1.- | - | -
1-Deoxy-D-xylulose kinase | ATP C10H12N5O13P3 + 1-deoxy-D-xylulose → ADP C10H12N5O10P2 + H+ + 1-deoxy-D-xylulose 5-phosphate | cytosol | 2.7.1 | - | -
Erythrose 4-phosphate dehydrogenase | D-Erythrose 4-phosphate + H2O + NAD+ ⇌ 2 H+ + 4-Phospho-D-erythronate + NADH | cytosol | 1.2.1.72 | - | -
FMN adenylyltransferase | ATP C10H12N5O13P3 + FMN C17H19N4O9P + H+ → Diphosphate + FAD | cytosol | 2.7.7.2 | - | -
Hydroxymethylpyrimidine kinase (ATP) | 4-Amino-5-hydroxymethyl-2-methylpyrimidine + ATP C10H12N5O13P3 → ADP C10H12N5O10P2 + H+ + 4-Amino-2-methyl-5-phosphomethylpyrimidine | cytosol | 2.7.1.49 | - | -
Isochorismatase | H2O + Isochorismate → Pyruvate + 2,3-Dihydro-2,3-dihydroxybenzoate | cytosol | 3.3.2.1 | - | -
2,3-dihydro-2,3-dihydroxybenzoate dehydrogenase | 2,3-Dihydro-2,3-dihydroxybenzoate + NAD+ ⇌ H+ + 2,3-Dihydroxybenzoate + NADH | cytosol | 1.3.1.28 | - | -
1-hydroxy-2-methyl-2-(E)-butenyl 4-diphosphate reductase (ipdp) | 1-hydroxy-2-methyl-2-(E)-butenyl 4-diphosphate + H+ + NADH → H2O + Isopentenyl diphosphate + NAD+ | cytosol | 1.17.1.2 | - | -
3-methyl-2-oxobutanoate hydroxymethyltransferase | 3-Methyl-2-oxobutanoate + H2O + 5,10-Methylenetetrahydrofolate → 5,6,7,8-Tetrahydrofolate + 2-Dehydropantoate | cytosol | 2.1.2.11 | - | -
2-dehydropantoate 2-reductase | 2-Dehydropantoate + H+ + NADPH → NADP+ + (R)-Pantoate | cytosol | 1.1.1.169 | - | -
NAD diphosphatase | H2O + NAD+ → NMN C11H14N2O8P + 2 H+ + AMP C10H12N5O7P | cytosol | 3.6.1.22, 3.6.1.9 | - | -
Nicotinamide-nucleotide adenylyltransferase | ATP C10H12N5O13P3 + H+ + NMN C11H14N2O8P → Diphosphate + NAD+ | cytosol | 2.7.7.1, 2.7.7.18 | - | -
Nicotinamide-nucleotide amidase | H2O + NMN C11H14N2O8P → Ammonium + Nicotinate D-ribonucleotide | cytosol | 3.5.1.42 | - | -
NMN nucleosidase | H2O + NMN C11H14N2O8P → H+ + Alpha-D-Ribose 5-phosphate + Nicotinamide | cytosol | 3.2.2.14 | - | -
Nicotinamidase | H2O + Nicotinamide → Nicotinate + Ammonium | cytosol | 3.5.1.19 | - | -
Nicotinic acid mononucleotide pyrophosphorylase | ATP C10H12N5O13P3 + H2O + Nicotinate + 5-Phospho-alpha-D-ribose 1-diphosphate → ADP C10H12N5O10P2 + Diphosphate + Phosphate + Nicotinate D-ribonucleotide | cytosol | 6.3.4.21 | - | -
NAD diphosphatase (extracellular) | H2O + NAD+ → 2 H+ + AMP C10H12N5O7P + NMN C11H14N2O8P | extraorganism | 3.6.1.22, 3.6.1.9 | - | -
NAD kinase | ATP C10H12N5O13P3 + NAD+ → ADP C10H12N5O10P2 + NADP+ + H+ | cytosol | 2.7.1.23 | - | -
NADP phosphatase | H2O + NADP+ → Phosphate + NAD+ | cytosol | 3.1.3.-, 3.1.3.1, 3.1.3.2 | - | -
NAD synthase (nh3) | ATP C10H12N5O13P3 + Deamino-NAD+ + Ammonium → H+ + Diphosphate + NAD+ + AMP C10H12N5O7P | cytosol | 6.3.1.5, 6.3.5.1 | - | -
2-octaprenyl-6-hydroxyphenol methylase | 2-Octaprenyl-6-hydroxyphenol + S-Adenosyl-L-methionine → H+ + 2-Octaprenyl-6-methoxyphenol + S-Adenosyl-L-homocysteine | cytosol | 2.1.1.222 | - | -
2-Octaprenyl-3-methyl-6-methoxy-1,4-benzoquinol hydroxylase | 2-Octaprenyl-3-methyl-6-methoxy- 1,4-benzoquinol + 0.5 O2 → 2-Octaprenyl-3-methyl-5-hydroxy-6-methoxy-1,4-benzoquinol | cytosol | - | - | -
3-Dimethylubiquinonol 3-methyltransferase | 2-Octaprenyl-3-methyl-5-hydroxy-6-methoxy-1,4-benzoquinol + S-Adenosyl-L-methionine → H+ + Ubiquinol-8 + S-Adenosyl-L-homocysteine | cytosol | 2.1.1.64 | - | -
Octaprenyl-hydroxybenzoate decarboxylase | 3-Octaprenyl-4-hydroxybenzoate + H+ → CO2 + 2-Octaprenylphenol | cytosol | 4.1.1.98 | - | -
Pyridoxine 5-phosphate phosphatase | H2O + Pyridoxine 5'-phosphate → Pyridoxine + Phosphate | cytosol | 3.1.3.74 | - | -
Phosphopantothenate-cysteine ligase | D-4'-Phosphopantothenate + CTP C9H12N3O14P3 + cys-L → H+ + N-((R)-4-Phosphopantothenoyl)-L-cysteine + Diphosphate + CMP C9H12N3O8P | cytosol | 6.3.2.5 | - | -
Phosphopantothenoylcysteine decarboxylase | N-((R)-4-Phosphopantothenoyl)-L-cysteine + H+ → CO2 + Pantetheine 4'-phosphate | cytosol | 4.1.1.36 | - | -
Pantetheine-phosphate adenylyltransferase | ATP C10H12N5O13P3 + H+ + Pantetheine 4'-phosphate → Dephospho-CoA + Diphosphate | cytosol | 2.7.7.3 | - | -
Riboflavin synthase | 2 6,7-Dimethyl-8-(1-D-ribityl)lumazine → 4-(1-D-Ribitylamino)-5-aminouracil + Riboflavin C17H20N4O6 | cytosol | 2.5.1.9 | - | -
Alpha-ribazole 5-phosphate phosphatase | N1-(5-Phospho-alpha-D-ribosyl)-5,6-dimethylbenzimidazole + H2O → N1-(alpha-D-ribosyl)-5,6-dimethylbenzimidazole + Phosphate | cytosol | 3.1.3.73 | - | -
(L-seryl)adenylate synthase | ATP C10H12N5O13P3 + H+ + ser-L ⇌ L-seryl-AMP + Diphosphate | cytosol | - | - | -
Enterochelin synthase | 3 (2,3-Dihydroxybenzoyl)adenylate + 3 L-seryl-AMP → 6 H+ + Enterochelin + 6 AMP C10H12N5O7P | cytosol | - | - | -
O-succinylbenzoate-CoA synthase | 2-Succinyl-6-hydroxy-2,4-cyclohexadiene-1-carboxylate → O-Succinylbenzoate + H2O | cytosol | 4.2.1.113 | - | -
O-succinylbenzoate-CoA ligase | ATP C10H12N5O13P3 + CoA + O-Succinylbenzoate → O-Succinylbenzoyl-CoA + Diphosphate + AMP C10H12N5O7P | cytosol | 6.2.1.26 | - | -
Uroporphyrinogen-III synthase | Hydroxymethylbilane → Uroporphyrinogen III + H2O | cytosol | 4.2.1.75 | - | -
Uroporphyrinogen methyltransferase | 2 S-Adenosyl-L-methionine + Uroporphyrinogen III → H+ + Dihydrosirohydrochlorin + 2 S-Adenosyl-L-homocysteine | cytosol | 2.1.1.107 | - | -
Sirohydrochlorin dehydrogenase (NAD) | Dihydrosirohydrochlorin + NAD+ → H+ + Sirohydrochlorin + NADH | cytosol | 1.3.1.76 | - | -
Sirohydrochlorin ferrochelatase | Fe2+ + Sirohydrochlorin → 3 H+ + Siroheme C42H36FeN4O16 | cytosol | 4.99.1.4 | - | -
Uroporphyrinogen decarboxylase (uroporphyrinogen III) | 4 H+ + Uroporphyrinogen III → Coproporphyrinogen III + 4 CO2 | cytosol | 4.1.1.37 | - | -
Coproporphyrinogen oxidase (O2 required) | Coproporphyrinogen III + 2 H+ + O2 → 2 CO2 + 2 H2O + Protoporphyrinogen IX | cytosol | 1.3.3.3 | - | -
Protoporphyrinogen oxidase (aerobic) | 1.5 O2 + Protoporphyrinogen IX → 3 H2O + Protoporphyrin | cytosol | 1.3.3.4 | - | -
Hypothetical enyme | H2O + Pyridoxamine 5'-phosphate → Pyridoxamine + Phosphate | cytosol | 3.1.3.74 | - | -
Pyridoxamine kinase | ATP C10H12N5O13P3 + Pyridoxamine → Pyridoxamine 5'-phosphate + ADP C10H12N5O10P2 + H+ | cytosol | 2.7.1.35 | - | -
Pyridoxamine 5'-phosphate oxidase | H2O + O2 + Pyridoxamine 5'-phosphate → Hydrogen peroxide + Pyridoxal 5'-phosphate + Ammonium | cytosol | 1.4.3.5 | - | -
Pyridoxal 5-phosphate phosphatase | H2O + Pyridoxal 5'-phosphate → Pyridoxal + Phosphate | cytosol | 3.1.3.74 | - | -
Pyridoxal kinase | ATP C10H12N5O13P3 + Pyridoxal → ADP C10H12N5O10P2 + H+ + Pyridoxal 5'-phosphate | cytosol | 2.7.1.35 | - | -

Subsystem: Cofactor and Prosthetic Group Biosynthesis